protein O-mannosylation III (mammals, core M3) in an organism or community that the file does not name
Subsystem of Mada85 (Talon-Jost/SynCom), a genome-scale metabolic model of an organism or community that the file does not name. It holds 3 reactions and 2 genes.

1. GDPmannose:dolichyl-phosphate O-beta-D-mannosyltransferase, EC 2.4.1.83
   GDP-mannose + Dolichyl phosphate <=> GDP + Dolichyl phosphate D-mannose  (cytosol)
   Genes: gnl_DSMZ_unitig_0_quiver_consensus_1641958_1641230

2. Dolichyl-phosphate-D-mannose:protein O-D-mannosyltransferase, EC 2.4.1.109
   Dolichyl phosphate D-mannose + Protein serine <=> Dolichyl phosphate + O-D-Mannosylprotein  (cytosol)
   Genes: gnl_DSMZ_unitig_0_quiver_consensus_435109_433676

3. Dolichyl-phosphate-D-mannose:protein O-D-mannosyltransferase, EC 2.4.1.109
   Dolichyl phosphate + O-D-Mannosylprotein => H+ + Dolichyl phosphate D-mannose + Protein  (cytosol)
   Genes: gnl_DSMZ_unitig_0_quiver_consensus_435109_433676